SRR9206479.asm1 (Gibbons-Lab/2021_microbiome_course_data): Polyprenyl Metabolism
Organism: an organism or community that the file does not name
8 reactions and 4 genes.
The model file names no subsystems; reactions are grouped by the subsystem or pathway that their identifiers have in BiGG, VMH, KEGG or MetaCyc, so a group may be only a fragment of its pathway.

1. HMEDS
   2-C-methyl-D-erythritol 2,4-cyclodiphosphate + 2 Reduced ferredoxin -> 2 Oxidized ferredoxin + H2O + Hmbpp c  (cytosol)
   Genes: k141_45_126

2. HMEDR
   2 H+ + Hmbpp c + Nicotinamide adenine dinucleotide - reduced -> H2O + Isopentenyl diphosphate + Nicotinamide adenine dinucleotide  (cytosol)
   Genes: k141_45_42

3. DCPDPS
   Farnesyl diphosphate + 7 Isopentenyl diphosphate -> (E,E,E,E,E,E,E,Z,Z) Decaprenyl diphosphate + 7 Diphosphate  (cytosol)
   MetaNetX MNXR97190

4. UDPDPS2
   (E,E,E,E,E,E,E,Z,Z) Decaprenyl diphosphate + Isopentenyl diphosphate + H+ -> Diphosphate + Undecaprenyl diphosphate  (cytosol)
   Genes: k141_60_46
   MetaNetX MNXR105053

5. Decaprenyl synthase (DPPS), EC 2.5.1.91
   Farnesyl diphosphate + 7 Isopentenyl diphosphate -> All trans Decaprenyl diphosphate + 7 Diphosphate  (cytosol)
   Genes: k141_37_9 or k141_60_46
   Rhea 27802, 27803; KEGG R09249; MetaNetX MNXR97778

6. Undecaprenyl-diphosphate synthase (UDPDPS)
   All trans Decaprenyl diphosphate + Isopentenyl diphosphate + H+ -> Diphosphate + Undecaprenyl diphosphate  (cytosol)
   Genes: k141_60_46
   MetaNetX MNXR105052

7. IPDPUDCT
   Geranylgeranyl diphosphate + 7 Isopentenyl diphosphate + H+ -> 7 Diphosphate + Undecaprenyl diphosphate  (cytosol)
   Genes: k141_60_46

8. 2C-methyl-D-erythritol 2,4 cyclodiphosphate dehydratase (MECDPDH)
   2-C-methyl-D-erythritol 2,4-cyclodiphosphate + H+ -> 1-hydroxy-2-methyl-2-(E)-butenyl 4-diphosphate + H2O  (cytosol)
   Genes: k141_45_126
   MetaNetX MNXR101447